One subsystem of AGORA2 Blautia torques ERR1022357, a genome-scale metabolic model of Blautia torques ERR1022357, version 2.01: 13 reactions and 12 genes.

reaction | equation | compartment | EC | gene rule | PMID
5-deoxyadenosine nuclosidase | 5-Deoxyadenosine + H2O -> 5-deoxyribose + Adenine | cytosol | - | - | -
acetylornithine transaminase | N(2)-acetyl-L-ornithine + 2-Oxoglutarate <-> 2-acetamido-5-oxopentanoate + L-glutamate | cytosol | 2.6.1.11 | ERR1022357.contigs.RAST.CDS.2163 | -
glutamate 5-kinase | ATP + L-glutamate -> ADP + L-Glutamate 5-phosphate | cytosol | 2.7.2.11 | ERR1022357.contigs.RAST.CDS.2218 | -
Glutamate-5-semialdehyde dehydrogenase, reversible | L-Glutamate 5-phosphate + H+ + NADPH <-> L-Glutamate 5-semialdehyde + NADP+ + phosphate | cytosol | 1.2.1.41 | ERR1022357.contigs.RAST.CDS.2183 | -
ornithine transacetylase | N(2)-acetyl-L-ornithine + L-glutamate <-> N-acetyl-L-glutamate(2-) + Ornithine | cytosol | 2.3.1.35 | ERR1022357.contigs.RAST.CDS.2165 | -
acetylglutamate kinase | N-acetyl-L-glutamate(2-) + ATP -> N-acetyl-L-gamma-glutamyl phosphate(3-) + ADP | cytosol | 2.7.2.8 | ERR1022357.contigs.RAST.CDS.2164 | -
Adenosylmethionine Decarboxylase | S-Adenosyl-L-methionine + H+ -> S-Adenosylmethioninamine + CO2 | cytosol | 4.1.1.50 | - | -
arginine decarboxylase | L-arginine + H+ -> agmatinium(2+) + CO2 | cytosol | 4.1.1.19 | ERR1022357.contigs.RAST.CDS.1416 | -
L-Erythro-4-Hydroxyglutamate:2-Oxoglutarate Aminotransferase | 2-Oxoglutarate + erythro-4-hydroxy-L-glutamate(1-) -> 4-hydroxy-2-oxoglutarate(2-) + L-glutamate | cytosol | 2.6.1.1 | ERR1022357.contigs.RAST.CDS.2415 or ERR1022357.contigs.RAST.CDS.714 or ERR1022357.contigs.RAST.CDS.67 | -
2-dehydro-3-deoxy-phosphogluconate aldolase | 4-hydroxy-2-oxoglutarate(2-) <-> glyoxylate + Pyruvate | cytosol | 4.1.2.14 | ERR1022357.contigs.RAST.CDS.2177 and ERR1022357.contigs.RAST.CDS.2177 | -
methylthioadenosine nucleosidase | 5-Methylthioadenosine + H2O -> 5-Methylthio-D-ribose + Adenine | cytosol | 3.2.2.16 | ERR1022357.contigs.RAST.CDS.922 and ERR1022357.contigs.RAST.CDS.922 | -
L-ProlineNADP+ 5-oxidoreductase | NADP+ + L-proline <-> 1-Pyrroline-5-carboxylate + 2 H+ + NADPH | cytosol | 1.5.1.2 | ERR1022357.contigs.RAST.CDS.780 | -
L-ProlineNAD+ 5-Oxidoreductase | NAD+ + L-proline -> 1-Pyrroline-5-carboxylate + 2 H+ + NADH | cytosol | 1.5.1.2, 1.5.99.8 | ERR1022357.contigs.RAST.CDS.780 | -

Genes: ERR1022357.contigs.RAST.CDS.2164, ERR1022357.contigs.RAST.CDS.2163, ERR1022357.contigs.RAST.CDS.1416, ERR1022357.contigs.RAST.CDS.2177, ERR1022357.contigs.RAST.CDS.2415, ERR1022357.contigs.RAST.CDS.714, ERR1022357.contigs.RAST.CDS.67, ERR1022357.contigs.RAST.CDS.2183, ERR1022357.contigs.RAST.CDS.2218, ERR1022357.contigs.RAST.CDS.922, ERR1022357.contigs.RAST.CDS.2165, ERR1022357.contigs.RAST.CDS.780

Subsystem: Arginine and proline metabolism